One subsystem of AGORA2 Salmonella enterica subsp enterica serovar Enteritidis str 629163, a genome-scale metabolic model of Salmonella enterica subsp enterica serovar Enteritidis str 629163, version 2.01: 3 reactions and 2 genes.

- Glycodeoxycholic Acid + Water -> deoxycholic acid + Glycine + proton in the periplasm. Glycodeoxycholate hydrolysis by bile salt hydrolase (EC 3.5.1.24), periplasmatic, no gene assigned.
- 3alpha,7alpha,12alpha,24-Tetrahydroxy-5beta-cholestanoyl-CoA + Nicotinamide adenine dinucleotide <-> 3alpha,7alpha,12alpha-trihydroxy-24-oxo-5beta-cholestan-26-oyl-CoA(4-) + proton + Nicotinamide adenine dinucleotide - reduced in the cytosol. rxn03289, encoded by SEEE9163_RS40220 or SEEE9163_RS25070.
- Water + Taurodeoxycholic acid -> deoxycholic acid + Taurine in the periplasm. Taurodeoxycholate hydrolysis by bile salt hydrolase (EC 3.5.1.24), periplasmatic, no gene assigned.

Genes: SEEE9163_RS40220, SEEE9163_RS25070

Subsystem: Bile acid metabolism